Cardiolipin Biosynthesis CL(20:5(5Z,8Z,11Z,14Z,17Z)/18:0/20:3(11Z,14Z,17Z)/18:2(9Z,12Z)) (SMP0319146)

Organism: Mus musculus
Category: Metabolite Pathway / Metabolic

Summary
Cardiolipin (CL) is an important component of the inner mitochondrial membrane where it constitutes about 20% of the total lipid composition. It is essential for the optimal function of numerous enzymes that are involved in mitochondrial energy metabolism (Wikipedia). Cardiolipin biosynthesis occurs mainly in the mitochondria, but there also exists an alternative synthesis route for CDP-diacylglycerol that takes place in the endoplasmic reticulum. This second route may supplement this pathway. All membrane-localized enzymes are coloured dark green in the image. First, dihydroxyacetone phosphate (or glycerone phosphate) from glycolysis is used by the cytosolic enzyme glycerol-3-phosphate dehydrogenase [NAD(+)] to synthesize sn-glycerol 3-phosphate. Second, the mitochondrial outer membrane enzyme glycerol-3-phosphate acyltransferase esterifies an acyl-group to the sn-1 position of sn-glycerol 3-phosphate to form 1-acyl-sn-glycerol 3-phosphate (lysophosphatidic acid or LPA). Third, the enzyme 1-acyl-sn-glycerol-3-phosphate acyltransferase converts LPA into phosphatidic acid (PA or 1,2-diacyl-sn-glycerol 3-phosphate) by esterifying an acyl-group to the sn-2 position of the glycerol backbone. PA is then transferred to the inner mitochondrial membrane to continue cardiolipin synthesis. Fourth, magnesium-dependent phosphatidate cytidylyltransferase catalyzes the conversion of PA into CDP-diacylglycerol. Fifth, CDP-diacylglycerol--glycerol-3-phosphate 3-phosphatidyltransferase synthesizes phosphatidylglycerophosphate (PGP). Sixth, phosphatidylglycerophosphatase and protein-tyrosine phosphatase dephosphorylates PGP to form phosphatidylglycerol (PG). Last, cardiolipin synthase catalyzes the synthesis of cardiolipin by transferring a phosphatidyl group from a second CDP-diacylglycerol to PG. It requires a divalent metal cation cofactor.

Reactions among these elements
1. Dihydroxyacetone phosphate + NADH => Glycerol 3-phosphate + NAD; catalysed by Glycerol-3-phosphate dehydrogenase [NAD(+)], cytoplasmic (Gpd1)
2. Eicosapentaenoyl-CoA + Glycerol 3-phosphate => Coenzyme A + LysoPA(20:5(5Z,8Z,11Z,14Z,17Z)/0:0); catalysed by Glycerol-3-phosphate acyltransferase (Gpam)

Proteins
Glycerol-3-phosphate dehydrogenase [NAD(+)], cytoplasmic (Gpd1, P13707); Glycerol-3-phosphate dehydrogenase [NAD(+)], cytoplasmic (Gpd1, Q5DTS5); 1-Acyl-sn-glycerol-3-phosphate acyltransferase epsilon (Agpat5, Q9D1E8); 1-acyl-sn-glycerol-3-phosphate acyltransferase epsilon (Agpat5, Q8CGN6); Phosphatidate cytidylyltransferase 2 (Cds2, Q99L43); Phosphatidate cytidylyltransferase 2 (Cds2, Q6NSU1); CDP-diacylglycerol--glycerol-3-phosphate 3-phosphatidyltransferase, mitochondrial (Pgs1, Q8BHF7); CDP-diacylglycerol--glycerol-3-phosphate 3-phosphatidyltransferase, mitochondrial (Pgs1, Q8R4R7); Phosphatidylglycerophosphatase and protein-tyrosine phosphatase 1 (Ptpmt1, Q66GT5); Phosphatidylglycerophosphatase and protein-tyrosine phosphatase 1 (Ptpmt1, Q9D622); Glycerol-3-phosphate acyltransferase; Cardiolipin synthase

Genes in the diagram
Gpam, Crls1

Metabolites
Coenzyme A; Cytidine monophosphate; Cytidine triphosphate; Dihydroxyacetone phosphate; Eicosapentaenoyl-CoA; Glycerol 3-phosphate; Hydrogen Ion; LysoPA(20:5(5Z,8Z,11Z,14Z,17Z)/0:0); NAD; NADH; PA(20:5(5Z,8Z,11Z,14Z,17Z)/18:0); PG(16:0/16:0); Phosphate; Pyrophosphate; Stearoyl-CoA; Water

References
PMID 3027100, PMID 3755721, PMID 3015943, PMID 1721057, PMID 16682971, PMID 16141072